Arginine and proline metabolism in Helicobacter pylori PeCan18
Subsystem of AGORA2 Helicobacter pylori PeCan18, a genome-scale metabolic model of Helicobacter pylori PeCan18, version 2.01. It holds 24 reactions and 32 genes.
Reactions are grouped by the subsystem they have in other AGORA2 strains.

1. 1-Pyrroline-4-hydroxy-2-carboxylate aminohydrolase (decyclizing) (1P4H2CBXLAH), EC 3.5.4.22
   1-Pyrroline-4-hydroxy-2-carboxylate + H2O + H+ <-> 2,5-Dioxopentanoate + Ammonium  (cytoplasm)
   Genes: HPPC18_RS07025
   MetaNetX MNXR93752

2. 5-deoxyadenosine nuclosidase (5DOAN)
   5-Deoxyadenosine + H2O -> 5-deoxyribose + Adenine  (cytoplasm)

3. N-acetylornithine carbamoyltransferase (ACOCT), EC 2.1.3.9
   N(2)-acetyl-L-ornithine + Carbamoyl phosphate -> N-Acetyl-L-citrulline + phosphate  (cytoplasm)
   Genes: HPPC18_RS01785 or WP_001239893.1
   MetaNetX MNXR8742

4. Adenosylmethionine Decarboxylase (ADMDC), EC 4.1.1.50
   S-Adenosyl-L-methionine + H+ -> S-Adenosylmethioninamine + CO2  (cytoplasm)
   Rhea 15984; KEGG R00178; MetaNetX MNXR95455

5. amidase (AMID), EC 3.5.1.4
   4-Guanidinobutanamide + H2O -> 4-Guanidinobutanoate + Ammonium  (cytoplasm)
   Genes: HPPC18_RS01475
   MetaNetX MNXR81677

6. L-Arginine:glycine amidinotransferase (ARGAMDTR)
   4-Aminobutanoate + L-arginine <-> 4-Guanidinobutanoate + Ornithine  (cytoplasm)
   Genes: WP_001155155.1 or HPPC18_RS07075

7. ornithine transaminase (ORNTA), EC 2.6.1.13
   2-Oxoglutarate + Ornithine -> L-Glutamate 5-semialdehyde + L-glutamate  (cytoplasm)
   MetaNetX MNXR32050

8. amidase (AMID2), EC 3.5.1.4
   H2O + 2-Phenylacetamide -> Ammonium + phenylacetate  (cytoplasm)
   Genes: HPPC18_RS01475
   MetaNetX MNXR81678

9. amidase (AMID4), EC 3.5.1.4
   Acetamide + H2O -> Acetate + Ammonium  (cytoplasm)
   Genes: HPPC18_RS01475
   MetaNetX MNXR81680

10. amidase (AMID5), EC 3.5.1.4
   Acrylamide + H2O -> acrylate + Ammonium  (cytoplasm)
   Genes: HPPC18_RS01475
   MetaNetX MNXR81681

11. arginine decarboxylase (ARGDC), EC 4.1.1.19
   L-arginine + H+ -> agmatinium(2+) + CO2  (cytoplasm)
   Genes: WP_001158583.1 or HPPC18_RS05030
   MetaNetX MNXR778

12. Agmantine deiminase (AGMD), EC 3.5.3.12
   agmatinium(2+) + H2O -> N-Carbamoylputrescine + Ammonium  (cytoplasm)
   Genes: WP_000827172.1 or HPPC18_RS00255
   MetaNetX MNXR81576

13. Creatinine iminohydrolase (CRTNIH)
   creatinine + H2O + H+ <-> N-Methylhydantoin + Ammonium  (cytoplasm)
   Genes: WP_000825013.1 or HPPC18_RS03885 or HPPC18_RS03875

14. L-Erythro-4-Hydroxyglutamate:2-Oxoglutarate Aminotransferase (EHGLAT), EC 2.6.1.1
   2-Oxoglutarate + erythro-4-hydroxy-L-glutamate(1-) -> 4-hydroxy-2-oxoglutarate(2-) + L-glutamate  (cytoplasm)
   Genes: WP_001147067.1 or HPPC18_RS03225
   MetaNetX MNXR33771

15. 2-dehydro-3-deoxy-phosphogluconate aldolase (DDPGA), EC 4.1.2.14
   4-hydroxy-2-oxoglutarate(2-) <-> glyoxylate + Pyruvate  (cytoplasm)
   Genes: (HPPC18_RS05375 and HPPC18_RS05375) or HPPC18_RS05375
   MetaNetX MNXR1487

16. gamma-glutamyl-gamma aminobutyric acid dehydrogenase (GGGABADr), EC 1.2.1.-
   gamma-glutamyl-gamma-butyraldehyde + H2O + NADP+ <-> gamma-glutamyl-gamma aminobutyric acid + 2 H+ + NADPH  (cytoplasm)
   Genes: HPPC18_RS05855 or WP_000860968.1
   MetaNetX MNXR2598

17. Gamma-glutamyl-gamma aminobutyric acid dehydrogenase, NAD (GGGABARr), EC 1.2.1.-
   gamma-glutamyl-gamma-butyraldehyde + H2O + NAD+ <-> gamma-glutamyl-gamma aminobutyric acid + 2 H+ + NADH  (cytoplasm)
   Genes: WP_000860968.1 or HPPC18_RS05855
   MetaNetX MNXR85589

18. Glutathionylspermidine synthetase (GSPMDS), EC 6.3.1.8
   ATP + Reduced glutathione + Spermidine -> ADP + Glutathionylspermidine + H+ + phosphate  (cytoplasm)
   Genes: WP_001196097.1
   MetaNetX MNXR2823

19. methylthioadenosine nucleosidase (MTAN), EC 3.2.2.16
   5-Methylthioadenosine + H2O -> 5-Methylthio-D-ribose + Adenine  (cytoplasm)
   MetaNetX MNXR3638

20. L-ProlineNADP+ 5-oxidoreductase (P5CRyr), EC 1.5.1.2
   NADP+ + L-proline <-> 1-Pyrroline-5-carboxylate + 2 H+ + NADPH  (cytoplasm)
   Genes: HPPC18_RS05695 or WP_000404496.1
   MetaNetX MNXR7299

21. L-ProlineNAD+ 5-Oxidoreductase (PRO1x), EC 1.5.1.2, 1.5.99.8
   NAD+ + L-proline -> 1-Pyrroline-5-carboxylate + 2 H+ + NADH  (cytoplasm)
   Genes: WP_000404496.1 or HPPC18_RS05695
   Rhea 14108; KEGG R01248; MetaNetX MNXR102303

22. Proline Dehydrogenase (PROD2), EC 1.5.-.-, 1.5.99.8
   FAD + L-proline -> 1-Pyrroline-5-carboxylate + FADH2 + H+  (cytoplasm)
   Genes: HPPC18_RS00285
   KEGG R10507; MetaNetX MNXR103187

23. Proline dehydrogenase (trans-4-Hydroxy-L-proline) (PROD3), EC 1.5.99.8
   trans-4-hydroxy-L-proline + FAD <-> L-1-Pyrroline-3-hydroxy-5-carboxylate + FADH2 + H+  (cytoplasm)
   Genes: HPPC18_RS00285
   MetaNetX MNXR85051

24. urease (UREA), EC 3.5.1.5
   H2O + 2 H+ + Urea -> CO2 + 2 Ammonium  (cytoplasm)
   Genes: (HPPC18_RS00375 and HPPC18_RS00375 and HPPC18_RS00370) or ((HPPC18_RS00355 or WP_001890717.1) and HPPC18_RS00345 and (WP_000238762.1 or HPPC18_RS00350) and (HPPC18_RS00360 or WP_000583023.1)) or HPPC18_RS03655
   MetaNetX MNXR84402